A KEGG organism pathway
Organism: Francisella philomiragia O#319-067 (Prokaryotes > Bacteria > other Gammaproteobacteria > Francisella)
Genes are placed on KEGG's reference pathway by orthology. The organism may not use every step.

Reactions
7-Methyl-3-oxo-6-octenoyl-CoA => 5-Methylhex-4-enoyl-CoA. 7-Methyl-3-oxo-6-octenoyl-CoA + CoA <=> 5-Methylhex-4-enoyl-CoA + Acetyl-CoA (R08091, EC 2.3.1.16). Catalysed by acetyl-CoA acyltransferase: KU46_76.
5-Methyl-3-oxo-4-hexenoyl-CoA => 3-Methylcrotonyl-CoA. 5-Methyl-3-oxo-4-hexenoyl-CoA + CoA <=> 3-Methylcrotonyl-CoA + Acetyl-CoA (R08095, EC 2.3.1.16). Catalysed by acetyl-CoA acyltransferase: KU46_76.

This pathway is Pinene, camphor and geraniol degradation - Francisella philomiragia O#319-067.
KEGG pathway fpx00907
Class: Metabolism > Metabolism of terpenoids and polyketides
